Amino sugar and nucleotide sugar metabolism in Lachnospiraceae bacterium XBB1006
Subsystem of 1520827.0 (lanl/friendlyNets), a genome-scale metabolic model of Lachnospiraceae bacterium XBB1006. It holds 8 reactions and 7 genes.
The model file names no subsystems; reactions are grouped by the subsystem or pathway that their identifiers have in BiGG, VMH, KEGG or MetaCyc, so a group may be only a fragment of its pathway.

reaction | equation | compartment | EC | gene rule | PMID
CDPglucose 4,6-hydro-lyase | CDP-glucose -> CDP-4-dehydro-6-deoxy-D-glucose + H2O | cytosol | 4.2.1.45 | SFQ24637.1 | -
UDP-N-acetylmuramate:NADP+ oxidoreductase | NADP + UDP-MurNAc <-> UDP-N-acetylglucosamine enolpyruvate + NADPH + H+ | cytosol | 1.1.1.158, 1.3.1.98 | SFQ49177.1 | -
Acetyl-CoA:D-glucosamine-1-phosphate N-acetyltransferase | D-Glucosamine1-phosphate + Acetyl-CoA -> N-Acetyl-D-glucosamine1-phosphate + CoA + H+ | cytosol | 2.3.1.157 | SFP95472.1 | -
UTP:N-acetyl-alpha-D-glucosamine-1-phosphate uridylyltransferase | UTP + N-Acetyl-D-glucosamine1-phosphate -> PPi + UDP-N-acetylglucosamine | cytosol | 2.7.7.23 | SFQ50620.1 or SFP95472.1 | -
Phosphoenolpyruvate:UDP-N-acetyl-D-glucosamine 1-carboxyvinyl-transferase | UDP-N-acetylglucosamine + Phosphoenolpyruvate -> Phosphate + UDP-N-acetylglucosamine enolpyruvate | cytosol | 2.5.1.7 | SFQ42638.1 | -
UDP-N-acetyl-D-glucosamine 4-epimerase | UDP-N-acetylglucosamine -> UDP-N-acetyl-D-galactosamine | cytosol | 5.1.3.2, 5.1.3.7 | - | -
UDP-N-acetyl-D-glucosamine 2-epimerase | UDP-N-acetylglucosamine -> UDP-N-acetyl-D-mannosamine | cytosol | 5.1.3.14 | - | -
D-Glucosamine 1-phosphate 1,6-phosphomutase | D-Glucosamine1-phosphate <-> D-Glucosamine phosphate | cytosol | 5.4.2.10 | SFQ42496.1 or SFQ29894.1 | -

Genes: SFQ24637.1, SFQ49177.1, SFQ42638.1, SFP95472.1, SFQ42496.1, SFQ29894.1, SFQ50620.1